Purine catabolism in Ruminococcus bicirculans ERR1022485
Subsystem of AGORA2 Ruminococcus bicirculans ERR1022485, a genome-scale metabolic model of Ruminococcus bicirculans ERR1022485, version 2.01. It holds 7 reactions and 4 genes.

- 5-amino-1-(5-phospho-D-ribosyl)imidazole-4-carboxylate + H+ -> 5-amino-1-(5-phospho-D-ribosyl)imidazole + CO2 in the cytosol. 5aizc decarboxylase (EC 4.1.1.21), encoded by (ERR1022485.contigs.RAST.CDS.2625 and unknown gene) or ERR1022485.contigs.RAST.CDS.2625.
- 2-deoxyadenosine + phosphate <-> 2-Deoxy-D-ribose 1-phosphate + Adenine in the cytosol. Purine-Nucleoside Phosphorylase (Deoxyadenosine) (EC 2.4.2.1), encoded by ERR1022485.contigs.RAST.CDS.872.
- Deoxyguanosine + phosphate <-> 2-Deoxy-D-ribose 1-phosphate + Guanine in the cytosol. Purine-Nucleoside Phosphorylase (Deoxyguanosine) (EC 2.4.2.1, 2.4.2.4), encoded by ERR1022485.contigs.RAST.CDS.872.
- Deoxyinosine + phosphate <-> 2-Deoxy-D-ribose 1-phosphate + Hypoxanthine in the cytosol. Purine-Nucleoside Phosphorylase (Deoxyinosine) (EC 2.4.2.1, 2.4.2.4), encoded by ERR1022485.contigs.RAST.CDS.872.
- Inosine + phosphate <-> Hypoxanthine + alpha-D-Ribose 1-phosphate in the cytosol. Purine-Nucleoside Phosphorylase (Inosine) (EC 2.4.2.1, 2.4.2.15), encoded by ERR1022485.contigs.RAST.CDS.872.
- Guanosine + phosphate <-> Guanine + alpha-D-Ribose 1-phosphate in the cytosol. Purine-Nucleoside Phosphorylase (Guanosine) (EC 2.4.2.1, 2.4.2.15), encoded by ERR1022485.contigs.RAST.CDS.872.
- Diphosphate + Xanthosine 5-phosphate <-> 5-Phospho-alpha-D-ribose 1-diphosphate + Xanthine in the cytosol. Xanthine phosphoribosyltransferase, reversible (EC 2.4.2.22, 2.4.2.8), encoded by ERR1022485.contigs.RAST.CDS.2780 or ERR1022485.contigs.RAST.CDS.2073.

Genes: ERR1022485.contigs.RAST.CDS.2625, ERR1022485.contigs.RAST.CDS.872, ERR1022485.contigs.RAST.CDS.2780, ERR1022485.contigs.RAST.CDS.2073